iCN718 strain model 470.1737: Biosynthesis of steroids
Organism: Acinetobacter baumannii strain 470.1737
10 reactions and 7 genes.

- Glyceraldehyde 3-phosphate + H+ + Pyruvate -> CO2 + 1-deoxy-D-xylulose 5-phosphate in the cytosol. 1-deoxy-D-xylulose 5-phosphate synthase (EC 2.2.1.7), encoded by ABAYE0381.
- 1-deoxy-D-xylulose 5-phosphate + H+ + NADPH -> 2-C-methyl-D-erythritol 4-phosphate + NADP+ in the cytosol. 1-deoxy-D-xylulose reductoisomerase (EC 1.1.1.267), encoded by ABAYE1581.
- 2-C-methyl-D-erythritol 4-phosphate + CTP C9H12N3O14P3 + H+ -> 4-(cytidine 5'-diphospho)-2-C-methyl-D-erythritol + Diphosphate in the cytosol. 2-C-methyl-D-erythritol 4-phosphate cytidylyltransferase (EC 2.7.7.60), encoded by ABAYE1672.
- 2-phospho-4-(cytidine 5'-diphospho)-2-C-methyl-D-erythritol -> 2-C-methyl-D-erythritol 2,4-cyclodiphosphate + CMP C9H12N3O8P in the cytosol. 2-C-methyl-D-erythritol 2,4-cyclodiphosphate synthase (EC 4.6.1.12), encoded by ABAYE1569.
- 2-C-methyl-D-erythritol 2,4-cyclodiphosphate + NADH -> 1-hydroxy-2-methyl-2-(E)-butenyl 4-diphosphate + H2O + NAD+ in the cytosol. 2C-methyl-D-erythritol 2,4 cyclodiphosphate dehydratase, encoded by ABAYE3263.
- 1-hydroxy-2-methyl-2-(E)-butenyl 4-diphosphate + H+ + NADH -> H2O + Isopentenyl diphosphate + NAD+ in the cytosol. 1-hydroxy-2-methyl-2-(E)-butenyl 4-diphosphate reductase (ipdp) (EC 1.17.1.2), encoded by ABAYE0313.
- Dimethylallyl diphosphate + Isopentenyl diphosphate -> Geranyl diphosphate + Diphosphate in the cytosol. Dimethylallyltranstransferase (EC 2.5.1.1), encoded by ABAYE0722.
- Geranyl diphosphate + Isopentenyl diphosphate -> Farnesyl diphosphate + Diphosphate in the cytosol. Geranyltranstransferase (EC 2.5.1.10), encoded by ABAYE0722.
- Geranylgeranyl diphosphate C20H33O7P2 + Isopentenyl diphosphate -> All trans Pentaprenyl diphosphate C25H41O7P2 + Diphosphate in the cytosol. Geranylgeranyltranstransferase (EC 2.5.1.81), no gene assigned.
- All trans Hexaprenyl diphosphate C30H49O7P2 + Isopentenyl diphosphate -> All-trans-Heptaprenyl diphosphate + Diphosphate in the cytosol. Trans-hexaprenyltranstransferase (EC 2.5.1.-), no gene assigned.